Acinetobacter_baumannii_ATCC_17978_SEED_model (yw595/SEED): Glycolate, glyoxylate interconversions
Organism: Acinetobacter baumannii ATCC 17978
5 reactions and 4 genes.

- NAD + Glycerate ⇌ NADH + H+ + Hydroxypyruvate in the cytosol. D-Glycerate:NADP+ 2-oxidoreductase (EC 1.1.1.26), encoded by peg.2357.
- NADP + Glycerate ⇌ NADPH + H+ + Hydroxypyruvate in the cytosol. D-Glycerate:NADP+ 2-oxidoreductase (EC 1.1.1.79), encoded by peg.2357.
- H2O + 2-Phosphoglycolate → Phosphate + H+ + Glycolate in the cytosol. 2-Phosphoglycolate phosphohydrolase (EC 3.1.3.18), encoded by (peg.286) or (peg.3506) or (peg.848).
- NAD + Glycolate ⇌ NADH + Glyoxalate + H+ in the cytosol. Glycolate:NAD+ oxidoreductase (EC 1.1.1.26), encoded by peg.2357.
- NADP + Glycolate ⇌ NADPH + Glyoxalate + H+ in the cytosol. Glycolate:NADP+ oxidoreductase (EC 1.1.1.79), encoded by peg.2357.